One subsystem of 664662.50 (emmamglass/PATHGENN), a genome-scale metabolic model of Borreliella bavariensis: 4 reactions and 4 genes.
The model file names no subsystems; reactions are grouped by the subsystem or pathway that their identifiers have in BiGG, VMH, KEGG or MetaCyc, so a group may be only a fragment of its pathway.
Gene identifiers with a prefix, such as bga:BG0641, appear to be sequence matches in KEGG and can belong to other species.

1. ATP:propanoate phosphotransferase, EC 2.7.2.1, 2.7.2.15
   Propionate + ATP <-> Propionyl phosphate + ADP  (cytosol)
   Genes: bga:BG0641

2. PTAALT-RXN, EC 2.3.1.-, 2.3.1.222, 2.3.1.8
   Propionyl-CoA + Phosphate <-> CoA + Propionyl phosphate  (cytosol)
   Genes: bga:BG0602

3. Glycerone-Phosphate Phosphate-Lyase (Methylglyoxal-Forming), EC 4.2.3.3
   Glycerone-phosphate -> 2-Oxopropanal + Phosphate  (cytosol)
   Genes: bga:BG0363

4. 2-Hydroxybutyrate:NAD+ oxidoreductase, EC 1.1.1.27
   2-Hydroxybutyrate + NAD <-> NADH + H+ + 2-Oxobutyrate  (cytosol)
   Genes: bga:BG0088

Subsystem: Propanoate metabolism